Lipopolysaccharide biosynthesis in Dechloromonas agitata
Subsystem of 73030.0 (lanl/friendlyNets), a genome-scale metabolic model of Dechloromonas agitata. It holds 18 reactions and 17 genes.
The model file names no subsystems; reactions are grouped by the subsystem or pathway that their identifiers have in BiGG, VMH, KEGG or MetaCyc, so a group may be only a fragment of its pathway.

1. phosphoenolpyruvate:D-arabinose-5-phosphate C-(1-carboxyvinyl)transferase (phosphate-hydrolysing, 2-carboxy-2-oxoethyl-forming), EC 2.5.1.55, 4.1.2.16
   H2O + Phosphoenolpyruvate + D-Arabinose5-phosphate => 3-Deoxy-D-manno-octulosonate8-phosphate + Phosphate  (cytosol)
   Genes: MBF1165568.1

2. 3-Deoxy-D-manno-octulosonate-8-phosphate 8-phosphohydrolase, EC 3.1.3.45
   H2O + 3-Deoxy-D-manno-octulosonate8-phosphate => KDO + Phosphate  (cytosol)
   Genes: MBF1164576.1

3. CTP:3-deoxy-D-manno-octulosonate cytidylyltransferase, EC 2.7.7.38
   CTP + KDO => CMP-KDO + PPi + H+  (cytosol)
   Genes: MBF1164706.1

4. CMP-3-deoxy-D-manno-oct-2-ulosonate:(KDO)-lipid IVA 3-deoxy-D-manno-oct-2-ulosonate transferase, EC 2.4.99.13
   KDO-lipid IV(A) + CMP-KDO <=> CMP + H+ + kdo2-lipid iva  (cytosol)
   Genes: MBF1163773.1

5. Endotoxin Synthesis (lauroyl transferase), EC 2.3.1.-, 2.3.1.241
   kdo2-lipid iva + Dodecanoyl-ACP => Lauroyl-KDO2-lipid IV(A) + ACP  (cytosol)
   Genes: MBF1164985.1 or MBF1164984.1

6. Endotoxin Synthesis (myristoyl transferase), EC 2.3.1.-
   Lauroyl-KDO2-lipid IV(A) + Myristoyl-ACP => kdo2-lipid a + ACP  (cytosol)

7. CMP-3-deoxy-D-manno-oct-2-ulosonate:lipid IVA 3-deoxy-D-manno-oct-2-ulosonate transferase, EC 2.4.99.12
   CMP-KDO + Lipid IV(A) <=> CMP + H+ + KDO-lipid IV(A)  (cytosol)
   Genes: MBF1163773.1

8. (R)-3-Hydroxytetradecanoly-[acyl-carrier-protein]:UDP-N-acetyl-glucosamine 3-O-(3-hydroxytetradecanoyl)transferase, EC 2.3.1.129
   UDP-N-acetylglucosamine + H+ + HMA => UDP-3-O-(beta-hydroxymyristoyl)-N-acetylglucosamine + ACP  (cytosol)
   Genes: MBF1163604.1 or MBF1165640.1 or MBF1164824.1 or MBF1163603.1 or MBF1165332.1

9. UDP-3-O-[(3R)-3-hydroxymyristoyl]-N-acetylglucosamine amidohydrolase, EC 3.5.1.108
   UDP-3-O-(beta-hydroxymyristoyl)-N-acetylglucosamine + H2O <=> UDP-3-O-(beta-hydroxymyristoyl)-D-glucosamine + Acetate  (cytosol)
   Genes: MBF1163856.1

10. (3R)-3-hydroxymyristoyl-[acyl-carrier protein]:UDP-3-O-[(3R)-3-hydroxymyristoyl]-alpha-D-glucosamine N-acetyltransferase, EC 2.3.1.191
   UDP-3-O-(beta-hydroxymyristoyl)-D-glucosamine + HMA => UDP-2,3-bis(3-hydroxytetradecanoyl)glucosamine + ACP  (cytosol)

11. UDP-2,3-bis(3-hydroxytetradecanoyl)glucosamine:2,3-bis-(3-hydroxytetradecanoyl)-alpha-D-glucosaminyl-1-phosphate 2,3-bis(3-hydroxytetradecanoyl)-glucosaminyltransferase, EC 2.4.1.182
   UDP-2,3-bis(3-hydroxytetradecanoyl)glucosamine + Lipid X <=> UDP + Lipid A disaccharide  (cytosol)
   Genes: MBF1165436.1 or MBF1166185.1

12. ATP:2,3,2',3'-tetrakis(3-hydroxytetradecanoyl)-D-glucosaminyl-beta-D-1,6-glucosaminyl-alpha-phosphate 4-O'-phosphotransferase, EC 2.7.1.130
   Lipid A disaccharide + ATP => Lipid IV(A) + ADP + H+  (cytosol)
   Genes: MBF1164704.1

13. UDP-2,3-bis[(3R)-3-hydroxymyristoyl]-alpha-D-glucosamine 2,3-bis[(3R)-3-hydroxymyristoyl]-beta-D-glucosaminyl 1-phosphate phosphohydrolase, EC 3.6.1.54
   H2O + UDP-2,3-bis(3-hydroxytetradecanoyl)glucosamine => 2 H+ + UMP + Lipid X  (cytosol)
   Genes: MBF1164696.1

14. D-glycero-beta-D-manno-heptose-7-phosphate aldose-ketose-isomerase, EC 5.3.1.28
   Sedoheptulose7-phosphate => D-Glycero-D-manno-heptose7-phosphate  (cytosol)

15. ATP:D-glycero-beta-D-manno-heptose 7-phosphate 1-phosphotransferase, EC 2.7.1.167
   D-Glycero-D-manno-heptose7-phosphate + ATP => D-Glycero-D-manno-heptose1-7-bisphosphate + ADP + H+  (cytosol)
   Genes: MBF1165456.1 or MBF1165456.1

16. D-glycero-beta-D-manno-heptose 1,7-bisphosphate 7-phosphohydrolase, EC 3.1.3.82
   H2O + D-Glycero-D-manno-heptose1-7-bisphosphate => Phosphate + D-Glycero-D-manno-heptose1-phosphate  (cytosol)

17. ATP:D-glycero-beta-D-manno-heptose 1-phosphate adenylyltransferase, EC 2.7.7.70
   D-Glycero-D-manno-heptose1-phosphate + ATP => ADP-D-glycero-D-manno-heptose + PPi  (cytosol)
   Genes: MBF1165456.1 or MBF1165456.1

18. ADP-D-glycero-D-manno-heptose 6-epimerase, EC 5.1.3.20
   ADP-D-glycero-D-manno-heptose => ADP-L-glycero-D-manno-heptose  (cytosol)

Genes: MBF1164704.1, MBF1165568.1, MBF1165456.1, MBF1164576.1, MBF1165436.1, MBF1166185.1, MBF1163856.1, MBF1164706.1, MBF1164985.1, MBF1164984.1, MBF1163773.1, MBF1163604.1, MBF1165640.1, MBF1164824.1, MBF1163603.1, MBF1165332.1, MBF1164696.1